One subsystem of Human_Database_251022 (norle/THG_The-Human-GEM-protocol), a genome-scale metabolic model of an organism or community that the file does not name: 4 reactions and 7 genes.

1. R00689_cytosol, EC 1.4.3.2
   2 L-Phenylalanine + H2O + 2.5 Oxygen => 2 Phenylpyruvate + 2 Ammonia + 2 Hydrogen peroxide  (cytosol)
   Genes: IL4I1

2. R01372_cytosol, EC 1.13.11.27
   Phenylpyruvate + Oxygen => 2-Hydroxyphenylacetate + CO2  (cytosol)
   Genes: HPD

3. R02613_cytosol, EC 1.4.3.4
   2 Phenethylamine + 2.5 Oxygen + H2O => 2 Phenylacetaldehyde + 2 Ammonia + 2 Hydrogen peroxide  (cytosol)
   Genes: MAOB or AOC3 or AOC2 or MAOA

4. R01795_cytosol, EC 1.14.16.1
   Tetrahydrobiopterin + L-Phenylalanine + Oxygen => Dihydrobiopterin + L-Tyrosine + H2O  (cytosol)
   Genes: PAH

Subsystem: Phenylalanine metabolism